A KEGG organism pathway
Organism: Xanthomonas sp. CFBP 8445 (Prokaryotes > Bacteria > other Gammaproteobacteria > Xanthomonas)
Projected from a reference pathway through KEGG orthologs, so not all of it need apply to this organism.
Only part of this genome's gene assignments is listed here.

[Reactions]
* D-Glyceraldehyde 3-phosphate <=> Glycerone phosphate (R01015, EC 5.3.1.1). Catalysed by triosephosphate isomerase (TIM): tpiA (NUG21_13650).
* D-Fructose 1-phosphate => D-Fructose 1,6-bisphosphate. ATP + D-Fructose 1-phosphate <=> ADP + D-Fructose 1,6-bisphosphate (R13203, EC 2.7.1.56). Catalysed by 1-phosphofructokinase: pfkB (NUG21_11785).
* D-Allose 6-phosphate <=> D-Allulose 6-phosphate (R09030, EC 5.3.1.6). Catalysed by ribose 5-phosphate isomerase B: NUG21_00370.

Name of this pathway: Fructose and mannose metabolism - Xanthomonas sp. CFBP 8445
KEGG pathway xab00051
Class: Metabolism > Carbohydrate metabolism
